Phenylpropanoid biosynthesis in Klebsiella pneumoniae subsp pneumoniae DSM 30104
Subsystem of AGORA2 Klebsiella pneumoniae subsp pneumoniae DSM 30104, a genome-scale metabolic model of Klebsiella pneumoniae subsp pneumoniae DSM 30104, version 2.01. It holds 4 reactions and 2 genes.
Reactions are grouped by the subsystem they have in other AGORA2 strains.

1. Coniferyl aldehyde:NADP oxidoreductase
   Coniferaldehyde + H2O + NADP+ <=> Ferulate + 2 H+ + NADPH  (cytoplasm)
   Genes: UUU_RS06535 or WP_002910404.1

2. Coniferyl aldehyde:NAD oxidoreductase
   Coniferaldehyde + H2O + NAD+ <=> Ferulate + 2 H+ + NADH  (cytoplasm)
   Genes: UUU_RS06535 or WP_002910404.1

3. sinapoyl aldehyde:NADP oxidoreductase
   H2O + NADP+ + Sinapaldehyde <=> 2 H+ + NADPH + Sinapate  (cytoplasm)
   Genes: UUU_RS06535 or WP_002910404.1

4. sinapoyl aldehyde:NAD oxidoreductase
   H2O + NAD+ + Sinapaldehyde <=> 2 H+ + NADH + Sinapate  (cytoplasm)
   Genes: WP_002910404.1 or UUU_RS06535